Heme synthesis in Streptococcus pneumoniae SP6 BS73
Subsystem of AGORA2 Streptococcus pneumoniae SP6 BS73, a genome-scale metabolic model of Streptococcus pneumoniae SP6 BS73, version 2.01. It holds 6 reactions and 1 gene.

- Fe2+ + Protoporphyrin => 2 H+ + Protoheme in the cytosol. Ferrochelatase, Cytosol, encoded by CGSSP6BS73_RS16655.
- L-Glutamate 1-semialdehyde <=> 5-Amino-4-oxopentanoate in the cytosol. glutamate-1-semialdehyde aminotransferase (EC 5.4.3.8), no gene assigned.
- 2 5-Amino-4-oxopentanoate => 2 H2O + H+ + Porphobilinogen in the cytosol. Porphobilinogen Synthase (EC 4.2.1.24), no gene assigned.
- H2O + 4 Porphobilinogen => Hydroxymethylbilane + 4 Ammonium in the cytosol. Hydroxymethylbilane Synthase (EC 2.5.1.61, 4.3.1.8), no gene assigned.
- Hydroxymethylbilane => H2O + Uroporphyrinogen III in the cytosol. Uroporphyrinogen-Iii Synthase (EC 4.2.1.75), no gene assigned.
- 4 H+ + Uroporphyrinogen III => 4 CO2 + Coproporphyrinogen III in the cytosol. Uroporphyrinogen Decarboxylase (Uroporphyrinogen Iii) (EC 4.1.1.37), no gene assigned.